Pathway: Arginine biosynthesis - Campylobacter jejuni RM1221
KEGG pathway cjr00220
Organism: Campylobacter jejuni RM1221 (Prokaryotes > Bacteria > Campylobacterota > Campylobacter)
The steps and any description are KEGG's general ones. This genome's genes are matched to them by orthology.
Class: Metabolism > Amino acid metabolism

[Arginine biosynthesis, ornithine => arginine (module M00844, complete in this genome)]
Step 1: Carbamoyl phosphate + L-Ornithine => L-Citrulline. Carbamoyl phosphate + L-Ornithine <=> Orthophosphate + L-Citrulline (R01398, EC 2.1.3.3). Catalysed by ornithine carbamoyltransferase: argF (CJE1074).
Step 2: L-Citrulline + L-Aspartate => N-(L-Arginino)succinate. ATP + L-Citrulline + L-Aspartate <=> AMP + Diphosphate + N-(L-Arginino)succinate (R01954, EC 6.3.4.5). Catalysed by argininosuccinate synthase: argG (CJE0767).
Step 3: N-(L-Arginino)succinate => L-Arginine + Fumarate. N-(L-Arginino)succinate <=> Fumarate + L-Arginine (R01086, EC 4.3.2.1). Catalysed by argininosuccinate lyase: argH (CJE1009).

[Arginine biosynthesis, glutamate => acetylcitrulline => arginine (module M00845, partly present)]
Step 1: L-Glutamate => N-Acetyl-L-glutamate. Acetyl-CoA + L-Glutamate <=> CoA + N-Acetyl-L-glutamate (R00259, EC 2.3.1.1). Catalysed by N-acetylglutamate synthase: CJE0276.
Step 2: N-Acetyl-L-glutamate => N-Acetyl-L-glutamate 5-phosphate. ATP + N-Acetyl-L-glutamate <=> ADP + N-Acetyl-L-glutamate 5-phosphate (R02649, EC 2.7.2.8). Catalysed by acetylglutamate kinase: argB (CJE0277).
Step 3: N-Acetyl-L-glutamate 5-phosphate => N-Acetyl-L-glutamate 5-semialdehyde. N-Acetyl-L-glutamate 5-semialdehyde + Orthophosphate + NADP+ <=> N-Acetyl-L-glutamate 5-phosphate + NADPH + H+ (R03443, EC 1.2.1.38). Catalysed by N-acetyl-gamma-glutamyl-phosphate reductase: argC (CJE0275).
Step 4: N-Acetyl-L-glutamate 5-semialdehyde => N-Acetylornithine. N-Acetylornithine + 2-Oxoglutarate <=> N-Acetyl-L-glutamate 5-semialdehyde + L-Glutamate (R02283, EC 2.6.1.11). Catalysed by acetylornithine/N-succinyldiaminopimelate aminotransferase: argD (CJE0278).
Step 5: N-Acetylornithine + Carbamoyl phosphate => N-Acetyl-L-citrulline. Reaction R07245. No gene is listed for this step.
Step 6: N-Acetyl-L-citrulline => L-Citrulline. Reaction R09107. No gene is listed for this step.
Step 7: L-Citrulline + L-Aspartate => N-(L-Arginino)succinate. Reaction R01954 (argG), as in step 2 of module M00844.
Step 8: N-(L-Arginino)succinate => L-Arginine + Fumarate. Reaction R01086 (argH), as in step 3 of module M00844.

[Further reactions]
* Ammonia => L-Glutamine. ATP + L-Glutamate + Ammonia <=> ADP + Orthophosphate + L-Glutamine (R00253, EC 6.3.1.2). Catalysed by glutamine synthetase: glnA (CJE0798).
* L-Glutamine => Ammonia. L-Glutamine + H2O <=> L-Glutamate + Ammonia (R00256, EC 3.5.1.2). Catalysed by phosphoribosylformylglycinamidine synthase subunit PurQ / glutaminase: purQ (CJE0621).
* 2-Oxoglutarate => L-Glutamate. L-Aspartate + 2-Oxoglutarate <=> Oxaloacetate + L-Glutamate (R00355, EC 2.6.1.1). Catalysed by aspartate aminotransferase: aspC (CJE0853).

[Modules complete in this genome]
* Arginine biosynthesis, ornithine => arginine (M00844)
